Polycyclic aromatic hydrocarbon degradation in Agrobacterium radiobacter (strain K84 / ATCC BAA-868)
Subsystem of Path2Models BMID000000141141, a genome-scale metabolic model of Agrobacterium radiobacter (strain K84 / ATCC BAA-868). It holds 12 reactions and 14 genes.
The model assigns no subsystems; reactions are grouped by the KEGG pathway of their KEGG reaction, so a group may be only a fragment of its pathway. Arrows are two-way because the pipeline did not curate directions.

reaction | equation | compartment | EC | gene rule | PMID
MNXR4119_i: Protocatechuate:oxygen 3,4-oxidoreductase (decyclizing) | 2 H(+) + 3-carboxy-cis,cis-muconate(3-) ⇌ 3,4-dihydroxybenzoate + dioxygen | intracellular | 1.13.11.3 | Arad_9503 or Arad_9504 or MetaCyc_GHU8_5804_MONOMER or MetaCyc_GHU8_5805_MONOMER | -
MNXR56771_i: Protocatechuate:oxygen 4,5-oxidoreductase (decyclizing) | H(+) + 4-Carboxy-2-hydroxymuconate semialdehyde ⇌ 3,4-dihydroxybenzoate + dioxygen | intracellular | 1.13.11.8 | Arad_12298 or Arad_12299 | -
MNXR7053_i: 4,5-Dihydroxyphthalate carboxy-lyase (3,4-dihydroxybenzoate-forming) | H(+) + 4,5-dihydroxyphthalate(2-) ⇌ CO(2) + 3,4-dihydroxybenzoate | intracellular | 4.1.1.55 | Arad_12119 or Arad_8817 | -
MNXR7212_i: salicylate,NADH:oxygen oxidoreductase (1-hydroxylating, decarboxylating) | 2 H(+) + NADH(2-) + salicylate + dioxygen ⇌ CO(2) + catechol + H2O + NAD(+) | intracellular | 1.14.13.1 | Arad_2202 or MetaCyc_GHU8_3979_MONOMER or MetaCyc_GHU8_1702_MONOMER or MetaCyc_GHU8_3159_MONOMER | -
MNXR16236_i: 1-hydroxy-2-naphthoate,NADH:oxygen oxidoreductase (2-hydroxylating, decarboxylating) | 2 H(+) + NADH(2-) + 1-hydroxy-2-naphthoate + dioxygen ⇌ CO(2) + H2O + NAD(+) + naphthalene-1,2-diol | intracellular | 1.14.13.1, 1.14.13.135 | Arad_2202 | -
MNXR41871_i: 4-Hydroxyphthalate carboxy-lyase | H(+) + 4-Hydroxyphthalate ⇌ CO(2) + 3-hydroxybenzoate | intracellular | 4.1.1.55 | Arad_12119 or Arad_8817 | -
MNXR16241_i: phenanthrene 9,10-monooxygenase | H2O + 9,10-epoxy-9,10-dihydrophenanthrene + NAD(+) ⇌ H(+) + NADH(2-) + phenanthrene + dioxygen | intracellular | 1.14.13.- | Arad_7701 | -
MNXR16243_i: R05655 | H2O + 1-phenanthrol + NAD(+) ⇌ H(+) + NADH(2-) + phenanthrene + dioxygen | intracellular | 1.14.13.- | Arad_7701 | -
MNXR16242_i: phenanthrene 1,2-monooxygenase | H2O + 1,2-epoxy-1,2-dihydrophenanthrene + NAD(+) ⇌ H(+) + NADH(2-) + phenanthrene + dioxygen | intracellular | 1.14.13.- | Arad_7701 | -
MNXR59905_i: R05657 | 1-phenanthrol + CH3-R ⇌ L-argininium(1+) + 1-methoxyphenanthrene | intracellular | 2.1.1.- | Arad_3510 | -
MNXR61052_i: R09180 | CH3-R + 1-Hydroxy-6-methoxypyrene ⇌ 1,6-Dimethoxypyrene + L-argininium(1+) | intracellular | 2.1.1.- | Arad_3510 | -
MNXR18659_i: R09177 | H(+) + S-adenosyl-L-homocysteine + 1-Methoxypyrene ⇌ S-adenosyl-L-methionine + 1-Hydroxypyrene | intracellular | 2.1.1.- | Arad_3510 | -